One subsystem of MIT1002_PriorityList_SEED_model (C-CoMP-STC/GEM-mit1002), a genome-scale metabolic model of Alteromonas macleodii: 18 reactions and 24 genes.
The model file names no subsystems; reactions are grouped by the subsystem or pathway that their identifiers have in BiGG, VMH, KEGG or MetaCyc, so a group may be only a fragment of its pathway.

- Acetyl-CoA + L-Serine => CoA + O-Acetyl-L-serine in the cytosol_0. acetyl CoA L serine O acetyltransferase (EC 2.3.1.30), encoded by MIT1002_02805 or MIT1002_00154 or MIT1002_01052.
- H2S + O-Acetyl-L-serine => Acetate + L-Cysteine in the cytosol_0. O3 acetyl L serine hydrogen sulfide 2 amino 2 carboxyethyltransferase (EC 2.5.1.47, 2.5.1.65), encoded by MIT1002_02237 or MIT1002_01201.
- H2O + L-Cysteine => NH3 + Pyruvate + H+ + H2S in the cytosol_0. L Cysteine hydrogen sulfide lyase deaminating pyruvate forming (EC 4.1.99.1, 4.4.1.1, 4.4.1.28), encoded by MIT1002_03179 or MIT1002_02156.
- Sulfite + Mercaptopyruvate <=> Pyruvate + H2S2O3 in the cytosol_0. 3-Mercaptopyruvate:cyanide sulfurtransferase (EC 2.8.1.2), encoded by MIT1002_02146.
- H2O + L-Cystine <=> NH3 + Pyruvate + Thiocysteine in the cytosol_0. L Cystine L Cysteine lyase deaminating (EC 4.4.1.1, 4.4.1.8), encoded by MIT1002_03179 or MIT1002_02156.
- H2S2O3 + O-Acetyl-L-homoserine + trdrd => Acetate + H+ + Sulfite + Homocysteine + trdox in the cytosol_0. O acetyl L homoserine acetate lyase L homocysteine forming, encoded by MIT1002_02266.
- S-Adenosyl-L-methionine + Homocysteine => S-Adenosyl-homocysteine + L-Methionine + H+ in the cytosol_0. S-Adenosyl-L-methionine:L-homocysteine S-methyltransferase (EC 2.1.1.10), encoded by MIT1002_03772 or MIT1002_03857.
- H2O + S-Adenosyl-homocysteine <=> Adenine + S-Ribosylhomocysteine in the cytosol_0. S-Adenosyl-L-homocysteine homocysteinylribohydrolase (EC 3.2.2.9), encoded by MIT1002_03888 or MIT1002_03143.
- H2O + 5-Methylthioadenosine <=> Adenine + 5-Methylthio-D-ribose in the cytosol_0. Methylthioadenosine methylthioribohydrolase (EC 3.2.2.16, 3.2.2.9), encoded by MIT1002_03888 or MIT1002_03143.
- H2O + S-Adenosyl-homocysteine <=> Homocysteine + Adenosine in the cytosol_0. S-Adenosyl-L-homocysteine hydrolase (EC 3.3.1.1), encoded by MIT1002_02555 or MIT1002_02554 or MIT1002_03274.
- Homocysteine + 5-Methyltetrahydropteroyltri-L-glutamate <=> L-Methionine + Tetrahydropteroyltri-L-glutamate in the cytosol_0. 5 Methyltetrahydropteroyltri L glutamate L homocysteine S methyltransferase (EC 2.1.1.14), encoded by MIT1002_02349.
- H2O + ATP + L-Methionine => Phosphate + PPi + S-Adenosyl-L-methionine + H+ in the cytosol_0. ATP L methionine S adenosyltransferase (EC 2.5.1.6), encoded by MIT1002_00860.
- H2O + L-Methionine + trdox <=> L-Methionine S-oxide + trdrd in the cytosol_0. L-methionine:oxidized-thioredoxin S-oxidoreductase (EC 1.8.4.13, 1.8.4.14), encoded by MIT1002_02022.
- Homocysteine + 5-Methyltetrahydrofolate <=> L-Methionine + Tetrahydrofolate in the cytosol_0. 5-Methyltetrahydrofolate:L-homocysteine S-methyltransferase (EC 2.1.1.13), encoded by MIT1002_01113 or MIT1002_01114.
- H2S + O-Acetyl-L-homoserine => Acetate + Homocysteine in the cytosol_0. O acetyl L homoserine hydrogen sulfide S 3 amino 3 carboxypropyltransferase (EC 2.5.1.49, 4.2.99.10), encoded by MIT1002_02266.
- NAD + 3-Mercaptolactate <=> NADH + H+ + Mercaptopyruvate in the cytosol_0. 3-Mercaptolactate:NAD+ oxidoreductase (EC 1.1.1.27), encoded by MIT1002_03297.
- Succinyl-CoA + L-Homoserine => CoA + O-Succinyl-L-homoserine in the cytosol_0. Succinyl-CoA:L-homoserine O-succinyltransferase (EC 2.3.1.46), encoded by MIT1002_01112 or MIT1002_01450.
- H2O + (2R)-2-azaniumyl-4-{[(2R)-2-azaniumyl-2-carboxylatoethyl]sulfanyl}butanoate => NH3 + Pyruvate + Homocysteine in the cytosol_0. L cystathionine L homocysteine lyase deaminating pyruvate forming (EC 4.4.1.8), encoded by MIT1002_03179 or MIT1002_02156.

Genes: MIT1002_02805, MIT1002_00154, MIT1002_01052, MIT1002_03888, MIT1002_03143, MIT1002_03772, MIT1002_03857, MIT1002_02237, MIT1002_01201, MIT1002_02266, MIT1002_02349, MIT1002_03179, MIT1002_02156, MIT1002_00860, MIT1002_02146, MIT1002_02022, MIT1002_03297, MIT1002_01113, MIT1002_01114, MIT1002_02555, MIT1002_02554, MIT1002_03274, MIT1002_01112, MIT1002_01450

Subsystem: Cysteine and methionine metabolism